Carbon fixation in photosynthetic organisms in Amedibacillus dolichus DSM 3991
Subsystem of . (ModelSEED/MicrobiomeNotebooks), a genome-scale metabolic model of Amedibacillus dolichus DSM 3991. It holds 3 reactions and 4 genes.
The model file names no subsystems; reactions are grouped by the subsystem or pathway that their identifiers have in BiGG, VMH, KEGG or MetaCyc, so a group may be only a fragment of its pathway.

1. Sedoheptulose 1,7-bisphosphate D-glyceraldehyde-3-phosphate-lyase, EC 4.1.2.-, 4.1.2.13
   Sedoheptulose 1,7-bisphosphate <-> Glycerone-phosphate + D-Erythrose4-phosphate  (cytosol)
   Genes: OAGBLH_06255 or OAGBLH_06600

2. D-Fructose 6-phosphate:D-glyceraldehyde-3-phosphate glycolaldehyde transferase, EC 2.2.1.1
   D-fructose-6-phosphate + Glyceraldehyde3-phosphate <-> D-Xylulose5-phosphate + D-Erythrose4-phosphate  (cytosol)
   Genes: OAGBLH_09680 or OAGBLH_09685 or OAGBLH_09685 or OAGBLH_09680

3. Sedoheptulose 1,7-bisphosphate 1-phosphohydrolase, EC 3.1.3.11, 3.1.3.37
   H2O + Sedoheptulose 1,7-bisphosphate -> Phosphate + Sedoheptulose7-phosphate  (cytosol)

Genes: OAGBLH_06255, OAGBLH_06600, OAGBLH_09680, OAGBLH_09685